One subsystem of 2872_or_mb1_mdr_rdr_dp_mb2_lib_bz_fix (JorgeAEP/JorgeEspejel_MasterThesis), a genome-scale metabolic model of an organism or community that the file does not name: 15 reactions and 21 genes.
The model file names no subsystems; reactions are grouped by the subsystem or pathway that their identifiers have in BiGG, VMH, KEGG or MetaCyc, so a group may be only a fragment of its pathway.

- Cis-Aconitate + H2O <=> Isocitrate in the cytosol. Aconitase (half-reaction B, Isocitrate hydro-lyase) (EC 4.2.1.3), no gene assigned. Rhea 22144, 22145; KEGG R01900; MetaNetX MNXR95387.
- Citrate <=> Isocitrate in the cytosol. Aconitate hydratase (EC 4.2.1.3), encoded by JOKHFD_04243. Rhea 10336, 10337; KEGG R01324; MetaNetX MNXR95384.
- Isocitrate + NADP+ <=> 2-Oxoglutarate + CO2 + NADPH in the cytosol. Isocitrate dehydrogenase (NADP) (EC 1.1.1.42), encoded by JOKHFD_00882. Rhea 19629, 19630; KEGG R00267; MetaNetX MNXR100781.
- 2-Oxoglutarate + CoA + NAD+ => CO2 + NADH + Succinyl-CoA in the cytosol. 2-Oxogluterate dehydrogenase (EC 1.2.1.52, 1.2.4.2, 1.8.1.4, 2.3.1.61), encoded by JOKHFD_03559 or JOKHFD_04011. Rhea 27786, 27787; KEGG R08549; MetaNetX MNXR95655.
- ATP + CoA + Succinate <=> ADP + Phosphate + Succinyl-CoA in the cytosol. Succinyl-CoA synthetase (ADP-forming) (EC 6.2.1.5), encoded by JOKHFD_00894 and JOKHFD_00895. Rhea 17661, 17662; KEGG R00405; MetaNetX MNXR104635.
- 2-Oxoglutarate + CoA + 2 Oxidized ferredoxin => CO2 + 2 Reduced ferredoxin + H+ + Succinyl-CoA in the cytosol. MNXR84838, encoded by JOKHFD_00410 or (JOKHFD_02382 and JOKHFD_02384).
- 2-Oxoglutarate + H+ => CO2 + Succinic semialdehyde in the cytosol. 2 oxoglutarate decarboxylase (EC 4.1.1.71), encoded by JOKHFD_00410 or JOKHFD_02337. Rhea 10524, 10525; KEGG R00272; MetaNetX MNXR102243.
- CoA + S Succinyldihydrolipoamide => Dihydrolipoamide + Succinyl-CoA in the cytosol. Oxoglutarate dehydrogenase (dihydrolipoamide S-succinyltransferase) (EC 2.3.1.61), encoded by JOKHFD_03557. MetaNetX MNXR95656.
- Fumarate + Menaquinol 8 => Menaquinone 8 + Succinate in the cytosol. Fumarate reductase, encoded by JOKHFD_00868 or JOKHFD_00869. Rhea 29215, 29216; MetaNetX MNXR99637.
- 2-Demethylmenaquinol 8 + Fumarate => 2-Demethylmenaquinone 8 + Succinate in the cytosol. Fumarate reductase (EC 1.3.99.1), encoded by JOKHFD_00868 or JOKHFD_00869. MetaNetX MNXR99639.
- Fumarate + H2O <=> L-Malate in the cytosol. Fumarase (EC 4.2.1.2), encoded by JOKHFD_02843 or JOKHFD_02854. Rhea 12460, 12461; KEGG R01082; MetaNetX MNXR99705.
- L-Malate + NAD+ <=> H+ + NADH + Oxaloacetate in the cytosol. Malate dehydrogenase (EC 1.1.1.299, 1.1.1.37), encoded by JOKHFD_00885. Rhea 21432, 21433; KEGG R00342; MetaNetX MNXR101439.
- Acetyl-CoA + H2O + Oxaloacetate => Citrate + CoA + H+ in the cytosol. Citrate synthase (EC 2.3.3.1, 2.3.3.16, 2.3.3.3), encoded by JOKHFD_00987 or JOKHFD_02483. Rhea 16845, 16846; KEGG R00351; MetaNetX MNXR96920.
- Citrate => Acetate + Oxaloacetate in the cytosol. Citrate lyase (EC 4.1.3.6), encoded by JOKHFD_01439 or JOKHFD_01440. Rhea 10760, 10761; KEGG R00362; MetaNetX MNXR96731.
- FADH2 + Fumarate => FAD + Succinate in the cytosol. Succinate dehydrogenase (EC 1.3.5.1), encoded by JOKHFD_00868 and JOKHFD_00869 and JOKHFD_00870. Rhea 30343, 30344; KEGG R00408; MetaNetX MNXR99636.

Genes: JOKHFD_04243, JOKHFD_03559, JOKHFD_04011, JOKHFD_03557, JOKHFD_01439, JOKHFD_01440, JOKHFD_00987, JOKHFD_02483, JOKHFD_00868, JOKHFD_00869, JOKHFD_02843, JOKHFD_02854, JOKHFD_00882, JOKHFD_00410, JOKHFD_02382, JOKHFD_02384, JOKHFD_00885, JOKHFD_02337, JOKHFD_00870, JOKHFD_00894, JOKHFD_00895

Subsystem: Citric Acid Cycle